CAG-269_sp904419495 (ParkinsonLab/Chicken_microbiome): glycogen degradation I
Organism: an organism or community that the file does not name
8 reactions and 2 genes.

1. D-Ribose 1,5-phosphomutase, EC 5.4.2.2, 2.7.5.1
   Ribose 1-phosphate ⇌ ribose-5-phosphate  (cytosol)
   Genes: k141_895_12046_13572
   MetaNetX MNXR106810

2. alpha-D-Hexose 1-phosphate 1,6-phosphomutase, EC 5.4.2.2, 2.7.5.1
   alpha-D-Hexose 1-phosphate ⇌ alpha-D-Hexose 6-phosphate  (cytosol)
   Genes: k141_895_12046_13572
   KEGG R03319; MetaNetX MNXR108091

3. 1,4-alpha-D-Glucan:orthophosphate alpha-D-glucosyltransferase, EC 2.4.1.1
   Phosphate + Starch → Glucose-1-phosphate + Amylose  (cytosol)
   Genes: k141_583_2191_4269

4. alpha-D-Glucose 1-phosphate 1,6-phosphomutase, EC 5.4.2.2, 2.7.5.1
   Glucose-1-phosphate ⇌ D-glucose-6-phosphate  (cytosol)
   Genes: k141_895_12046_13572
   KEGG R08639; MetaNetX MNXR102548

5. glycogen phosphorylase, EC 2.4.1.1
   Phosphate + branching glycogen ⇌ Glucose-1-phosphate + glycogen(n-1)branch  (cytosol)
   Genes: k141_583_2191_4269

6. alpha-D-glucose 1,6-phosphomutase, EC 5.4.2.2, 2.7.5.1
   Glucose-1-phosphate ⇌ beta-D-Glucose 6-phosphate  (cytosol)
   Genes: k141_895_12046_13572

7. D-Ribose 1,5-phosphomutase, EC 5.4.2.2, 2.7.5.1
   Ribose 1-phosphate ⇌ alpha-D-Ribose 5-phosphate  (cytosol)
   Genes: k141_895_12046_13572

8. R06185, EC 2.4.1.1
   Phosphate + Dextrin → Glucose-1-phosphate + Amylose  (cytosol)
   Genes: k141_583_2191_4269